One subsystem of AAA027D23_SEED_model (celawson87/reverseEcology), a genome-scale metabolic model of an organism or community that the file does not name: 4 reactions and 3 genes.
The model file names no subsystems; reactions are grouped by the subsystem or pathway that their identifiers have in BiGG, VMH, KEGG or MetaCyc, so a group may be only a fragment of its pathway.

1. 5-carboxymethyl-2-hydroxymuconic-semialdehyde:NAD+ oxidoreductase, EC 1.2.1.45
   H2O + NAD + 5-Carboxymethyl-2-hydroxymuconic semialdehyde => 2 H+ + 5-Carboxymethyl-2-hydroxymuconate + NADH  (cytosol_0)
   Genes: AAA027D23_CDS_2141

2. L-Tyrosine carboxy-lyase, EC 4.1.1.28
   H+ + L-Tyrosine => Tyramine + CO2  (cytosol_0)
   Genes: AAA027D23_CDS_1599

3. 5-Oxopent-3-ene-1,2,5-tricarboxylate carboxy-lyase, EC 4.1.1.68
   H+ + 5-Carboxy-2-oxohept-3-enedioate => 2-Hydroxyhepta-2,4-dienedioate + CO2  (cytosol_0)
   Genes: AAA027D23_CDS_2139

4. rxn02885, EC 5.3.3.-
   2-Hydroxyhepta-2,4-dienedioate => 2-Oxohept-3-enedioate  (cytosol_0)
   Genes: AAA027D23_CDS_2139

Genes: AAA027D23_CDS_2141, AAA027D23_CDS_1599, AAA027D23_CDS_2139

Subsystem: Tyrosine metabolism